Endocytosis - Leishmania sp. Ghana 2012 LV757
KEGG pathway leis04144
Organism: Leishmania sp. Ghana 2012 LV757 (Eukaryotes > Protists > Euglenozoa > Kinetoplasts)
Genes are placed on KEGG's reference pathway by orthology. The organism may not use every step.
Class: Cellular Processes > Transport and catabolism

## Interactions and regulation (reference wiring, genes placed by orthology)
  Key: -> activation, -| inhibition, => induced expression, =| repressed expression, --- binding, -+- dissociation, ..> indirect effect, -/- lost interaction, ... state change.
  GH5_00829 --- GH5_02051/GH5_03820
  GH5_01243/GH5_02401 --- GH5_02051/GH5_03820; GH5_04619

## Genes
  GH5_02025 (94177573): 1-phosphatidylinositol-4-phosphate 5-kinase [K00889; EC 2.7.1.68]
  GH5_00170 (94175822): clathrin heavy chain [K04646]
  GH5_08449 (94183650): actin related protein 2/3 complex, subunit 4 [K05755]
  GH5_07105 (94182370): Ras-related protein Rab-7A [K07897; EC 3.6.5.2]
  GH5_01576 (94177158): ADP-ribosylation factor 1/2 [K07937]
  GH5_07671 (94182902): ADP-ribosylation factor 1/2 [K07937]
  GH5_06435 (94181741): AP-2 complex subunit alpha [K11824]
  GH5_00331 (94175979): AP-2 complex subunit mu-1 [K11826]
  GH5_01947 (94177497): AP-2 complex subunit sigma-1 [K11827]
  GH5_00563 (94176203): ESCRT-I complex subunit VPS28 [K12184]
  GH5_01900 (94177452): ESCRT-II complex subunit VPS22 [K12188]
  GH5_00037 (94175695): ESCRT-II complex subunit VPS25 [K12189]
  GH5_07416 (94182669): ESCRT-II complex subunit VPS36 [K12190]
  GH5_04619 (94180048): charged multivesicular body protein 2A [K12191]
  GH5_00378 (94176024): charged multivesicular body protein 3 [K12193]
  GH5_06184 (94181513): charged multivesicular body protein 6 [K12195]
  GH5_02051 (94177599): vacuolar protein-sorting-associated protein 4 [K12196]
  GH5_03820 (94179280): vacuolar protein-sorting-associated protein 4 [K12196]
  GH5_01243 (94176851): charged multivesicular body protein 1 [K12197]
  GH5_02401 (94177917): charged multivesicular body protein 1 [K12197]
  GH5_00829 (94176459): charged multivesicular body protein 5 [K12198]
  GH5_04637 (94180066): programmed cell death 6-interacting protein [K12200]
  GH5_04275 (94179719): epsin [K12471]
  GH5_00239 (94175889): vacuolar protein sorting-associated protein 45 [K12479]
  GH5_03123 (94178615): stromal membrane-associated protein [K12486]
  GH5_03086 (94178578): ADP-ribosylation factor GTPase-activating protein 1 [K12492]
  GH5_07810 (94183036): ADP-ribosylation factor GTPase-activating protein 2/3 [K12493]
  GH5_07457 (94182708): actin-related protein 2 [K17260]
  GH5_04639 (94180068): WASH complex subunit 5 [K18464]
  GH5_04885 (94180298): WASH complex subunit 4 [K18465]
  GH5_00376 (94176022): vacuolar protein sorting-associated protein 26A/B [K18466]
  GH5_03068 (94178560): vacuolar protein sorting-associated protein 29 [K18467]
  GH5_05732 (94181088): vacuolar protein sorting-associated protein 35 [K18468]
  GH5_06405 (94181715): actin-related protein 3 [K18584]
